Pantothenate and CoA biosynthesis in Actinomyces graevenitzii
Subsystem of 55565.0 (lanl/friendlyNets), a genome-scale metabolic model of Actinomyces graevenitzii. It holds 10 reactions and 7 genes.
The model file names no subsystems; reactions are grouped by the subsystem or pathway that their identifiers have in BiGG, VMH, KEGG or MetaCyc, so a group may be only a fragment of its pathway.

1. CoA:apo-[acyl-carrier-protein] pantetheinephosphotransferase, EC 2.7.8.-, 2.7.8.7
   apo-ACP + CoA <=> Adenosine 3-5-bisphosphate + ACP  (cytosol)
   Genes: UQF80511.1

2. ATP:pantothenate 4'-phosphotransferase, EC 2.7.1.33
   PAN + ATP => ADP + H+ + 4-phosphopantothenate  (cytosol)
   Genes: UQF79419.1

3. (R)-4'-Phosphopantothenate:L-cysteine ligase, EC 6.3.2.5
   CTP + L-Cysteine + 4-phosphopantothenate => CMP + (R)-4'-Phosphopantothenoyl-L-cysteine + PPi + 2 H+  (cytosol)
   Genes: UQF80502.1

4. N-[(R)-4'-Phosphopantothenoyl]-L-cysteine carboxy-lyase, EC 4.1.1.36
   H+ + (R)-4'-Phosphopantothenoyl-L-cysteine => CO2 + Phosphopantetheine  (cytosol)
   Genes: UQF80502.1

5. ATP:pantetheine-4'-phosphate adenylyltransferase, EC 2.7.7.3
   Phosphopantetheine + ATP => Dephospho-CoA + PPi  (cytosol)
   Genes: UQF80289.1

6. (R)-4'-Phosphopantothenate:L-cysteine ligase, EC 6.3.2.5, 6.3.2.51
   ATP + L-Cysteine + 4-phosphopantothenate => PPi + AMP + 2 H+ + (R)-4'-Phosphopantothenoyl-L-cysteine  (cytosol)
   Genes: UQF80502.1

7. ATP:pantothenate 4'-phosphotransferase, EC 2.7.1.33, 2.7.1.34
   Pantetheine + ATP => ADP + H+ + Phosphopantetheine  (cytosol)
   Genes: UQF79419.1

8. 2,3-Dihydroxy-3-methylbutanoate:NADP+ oxidoreductase (isomerizing), EC 1.1.1.86
   ALCTT + NADPH + H+ <=> NADP + 2,3-Dihydroxy-isovalerate  (cytosol)
   Genes: UQF79036.1

9. 2,3-Dihydroxy-3-methylbutanoate hydro-lyase, EC 4.2.1.9
   2,3-Dihydroxy-isovalerate => 3-Methyl-2-oxobutanoate + H2O  (cytosol)
   Genes: UQF79510.1

10. 5,10-Methylenetetrahydrofolate:3-methyl-2-oxobutanoate hydroxymethyltransferase, EC 2.1.2.11
   H2O + 3-Methyl-2-oxobutanoate + 5-10-Methylenetetrahydrofolate <=> 2-Dehydropantoate + Tetrahydrofolate  (cytosol)
   Genes: UQF78992.1